One subsystem of 2702.92 (emmamglass/Gardnerella_Pangenome), a genome-scale metabolic model of Gardnerella vaginalis: 3 reactions and 6 genes.
The model file names no subsystems; reactions are grouped by the subsystem or pathway that their identifiers have in BiGG, VMH, KEGG or MetaCyc, so a group may be only a fragment of its pathway.
Identifiers like bpsc:BBPC_1253 are KEGG genes, often of other species, which seem to stand in for this genome's matching genes.

1. Udp-N-Acetylmuramoyl-L-Alanyl-D-Glutamate:(L)-Meso-2,6-Diaminoheptanedioate Gamma-Ligase (Adp-Forming), EC 6.3.2.13
   meso-2,6-Diaminopimelate + UDP-N-acetylmuramoyl-L-alanyl-D-glutamate + ATP -> UDP-N-acetylmuramoyl-L-alanyl-D-gamma-glutamyl-meso-2-6-diaminopimelate + ADP + Phosphate + H+  (cytosol)
   Genes: bpsc:BBPC_1253 or bad:BAD_1085 or sanw:G7063_06460

2. UDP-N-acetylmuramoyl-L-alanyl-D-glutamyl-meso-2,6-diaminopimeloyl-D-alanyl-D-alanine synthetase, EC 6.3.2.10, 6.3.2.15
   Ala-Ala + UDP-N-acetylmuramoyl-L-alanyl-D-gamma-glutamyl-meso-2-6-diaminopimelate + ATP <-> UDP-N-acetylmuramoyl-L-alanyl-D-glutamyl-6-carboxy-L-lysyl-D-alanyl- D-alanine + ADP + Phosphate + H+  (cytosol)
   Genes: slac:SKTS_14590 or gvh:HMPREF9231_1087

3. N-Succinyl-LL-2,6-diaminoheptanedioate amidohydrolase, EC 3.5.1.18
   N-Succinyl-L-2,6-diaminopimelate + H2O <-> Succinate + LL-2,6-Diaminopimelate  (cytosol)
   Genes: sgo:SGO_0459

Subsystem: Lysine biosynthesis